# Metabolic pathways - Thermococcus gammatolerans (part 3 of 3)
KEGG pathway tga01100
Organism: Thermococcus gammatolerans (Prokaryotes > Archaea > Methanobacteriota > Thermococcus)
Projected from a reference pathway through KEGG orthologs, so not all of it need apply to this organism.

Further reactions
  Ubiquinone + NADH + H+ => Ubiquinol + NAD+. Ubiquinone + NADH + H+ + 4 H+ <=> Ubiquinol + NAD+ + 4 H+ (R11945, EC 7.1.1.2). Catalysed by NADH-quinone oxidoreductase subunit B: mbxJ (TGAM_0712); NADH-quinone oxidoreductase subunit C: mbxK (TGAM_0713); NADH-quinone oxidoreductase subunit D: mbxL (TGAM_0714); NADH-quinone oxidoreductase subunit H: mbxM (TGAM_0711); NADH-quinone oxidoreductase subunit I: mbxN (TGAM_0715); NADH-quinone oxidoreductase subunit M: mbxH2 (TGAM_0710).
  D-Ribose 5-phosphate <=> 5-Phospho-alpha-D-ribose 1-diphosphate. ATP + D-Ribose 5-phosphate <=> AMP + 5-Phospho-alpha-D-ribose 1-diphosphate (R01049, EC 2.7.6.1). Catalysed by ribose-phosphate pyrophosphokinase: prs (TGAM_2049).
  ADP + Orthophosphate <=> ATP + H2O. ATP + H2O <=> ADP + Orthophosphate (R00086, EC 3.6.1.15). Catalysed by nucleoside-triphosphatase: TGAM_1555.
  D-Ribose 5-phosphate + D-Glyceraldehyde 3-phosphate + L-Glutamine <=> Pyridoxal phosphate. D-Ribose 5-phosphate + D-Glyceraldehyde 3-phosphate + L-Glutamine <=> Pyridoxal phosphate + L-Glutamate + 3 H2O + Orthophosphate (R10089, EC 4.3.3.6). Catalysed by pyridoxal 5'-phosphate synthase pdxS subunit: TGAM_0629; pyridoxal 5'-phosphate synthase pdxT subunit: pdxT (TGAM_0630).
  3-Oxostearoyl-[acp] <=> (3R)-3-Hydroxyoctadecanoyl-[acyl-carrier protein]. 3-Oxostearoyl-[acp] + NADPH + H+ <=> (3R)-3-Hydroxyoctadecanoyl-[acyl-carrier protein] + NADP+ (R07763, EC 1.1.1.100). Catalysed by 3-oxoacyl-[acyl-carrier protein] reductase: TGAM_1018, TGAM_1218.
  Octanoic acid <=> [Lipoyl-carrier protein E2]-N6-octanoyl-L-lysine. ATP + Octanoic acid + Lipoyl-carrier protein E2 <=> [Lipoyl-carrier protein E2]-N6-octanoyl-L-lysine + AMP + Diphosphate (R12429, EC 6.3.1.20). Catalysed by lipoate---protein ligase: TGAM_0102, TGAM_0697.
  3-Oxopropanoate <=> beta-Alanine. beta-Alanine + 2-Oxoglutarate <=> 3-Oxopropanoate + L-Glutamate (R00908, EC 2.6.1.19). Catalysed by 4-aminobutyrate aminotransferase: TGAM_0179, TGAM_0307.
  L-Glutamate <=> L-Glutamine. L-Glutamine + H2O <=> L-Glutamate + Ammonia (R00256, EC 3.5.1.2). Catalysed by phosphoribosylformylglycinamidine synthase subunit PurQ / glutaminase: purQ.
  2-Oxoglutarate <=> L-Glutamate. 2 L-Glutamate + NADP+ <=> L-Glutamine + 2-Oxoglutarate + NADPH + H+ (R00114, EC 1.4.1.13). Catalysed by glutamate synthase (NADPH) small chain: gltD-1, gltA-1, gltD-2, gltA-2, gltD-3.
  2-Oxoglutarate <=> L-Glutamate. L-Glutamate + NAD+ + H2O <=> 2-Oxoglutarate + Ammonia + NADH + H+ (R00243, EC 1.4.1.3). Catalysed by glutamate dehydrogenase (NAD(P)+): ghd-1.
  (4R)-4-Hydroxy-2-oxoglutarate <=> L-erythro-4-Hydroxyglutamate. L-erythro-4-Hydroxyglutamate + 2-Oxoglutarate <=> (4R)-4-Hydroxy-2-oxoglutarate + L-Glutamate (R05052, EC 2.6.1.1). Catalysed by aspartate aminotransferase: aspC-2, aspC-3.
  Glycine <=> L-2-Amino-3-oxobutanoic acid. Acetyl-CoA + Glycine <=> CoA + L-2-Amino-3-oxobutanoic acid (R00371, EC 2.3.1.29). Catalysed by glycine C-acetyltransferase: kbl (TGAM_2060).
  L-Threonine <=> L-2-Amino-3-oxobutanoic acid. L-Threonine + NAD+ <=> L-2-Amino-3-oxobutanoic acid + NADH + H+ (R01465, EC 1.1.1.103). Catalysed by threonine 3-dehydrogenase: tdh (TGAM_1148).
  Ammonia <=> Carbamoyl phosphate. ATP + Ammonia + HCO3- <=> ADP + Carbamoyl phosphate + H2O (R00150, EC 2.7.2.2). Catalysed by carbamate kinase: cpkA (TGAM_0120).
  L-Aspartate <=> D-Aspartate (R00491, EC 5.1.1.13). Catalysed by aspartate racemase: racD-1 (TGAM_1341).
  Acetate <=> Acetyl-CoA. ATP + Acetate + CoA <=> ADP + Acetyl-CoA + Orthophosphate (R00229, EC 6.2.1.13). Catalysed by acetate---CoA ligase (ADP-forming) subunit alpha: acdA-1 (TGAM_0218), acdA-3 (TGAM_0426), acdA-4 (TGAM_0741), acdA-5 (TGAM_1201); acetate---CoA ligase (ADP-forming) subunit beta: acdB-1 (TGAM_0742), acdB-2 (TGAM_1288).
  Acetate <=> Acetyl adenylate. ATP + Acetate <=> Diphosphate + Acetyl adenylate (R00316, EC 6.2.1.1). Catalysed by acetyl-CoA synthetase: acsA.
  Acetyl adenylate <=> Acetyl-CoA. Acetyl adenylate + CoA <=> AMP + Acetyl-CoA (R00236, EC 6.2.1.1). Catalysed by acetyl-CoA synthetase: acsA.
  alpha-D-Ribose 1,2-cyclic phosphate 5-phosphate <=> D-Ribose 1,5-bisphosphate. alpha-D-Ribose 1,2-cyclic phosphate 5-phosphate + H2O <=> D-Ribose 1,5-bisphosphate (R10205, EC 3.1.4.55). Catalysed by phosphoribosyl 1,2-cyclic phosphate phosphodiesterase: TGAM_1153.
  (S)-Lactate <=> Lactoyl-CoA. Lactoyl-CoA + Propanoate <=> (S)-Lactate + Propanoyl-CoA (R01449, EC 2.8.3.1). Catalysed by propionate CoA-transferase: TGAM_0317.
  Acetyl phosphate <=> Acetate. Acetyl phosphate + H2O <=> Acetate + Orthophosphate (R00317, EC 3.6.1.7). Catalysed by acylphosphatase: acyP (TGAM_0346).
  L-Cysteate <=> 3-Sulfopyruvate. L-Cysteate + 2-Oxoglutarate <=> 3-Sulfopyruvate + L-Glutamate (R02433, EC 2.6.1.1). Catalysed by aspartate aminotransferase: aspC-2, aspC-3.
  3-Sulfinylpyruvate <=> 3-Sulfino-L-alanine. 3-Sulfino-L-alanine + 2-Oxoglutarate <=> 3-Sulfinylpyruvate + L-Glutamate (R02619, EC 2.6.1.1). Catalysed by aspartate aminotransferase: aspC-2, aspC-3.
  Mercaptopyruvate <=> L-Cysteine. L-Cysteine + 2-Oxoglutarate <=> Mercaptopyruvate + Glutamate (R00896, EC 2.6.1.1). Catalysed by aspartate aminotransferase: aspC-2, aspC-3.
  Phosphoenolpyruvate <=> Pyruvate. Nucleoside triphosphate + Pyruvate <=> NDP + Phosphoenolpyruvate (R02320, EC 2.7.1.40). Catalysed by pyruvate kinase: pyk.
  Oxaloacetate <=> L-Aspartate. L-Aspartate + H2O + Oxygen <=> Oxaloacetate + Ammonia + Hydrogen peroxide (R00357, EC 1.4.3.16). Catalysed by L-aspartate oxidase: nadB.
  Oxaloacetate <=> Pyruvate. Oxaloacetate + 2 Sodium cation <=> Pyruvate + CO2 + 2 Sodium cation (R12212, EC 7.2.4.2). Catalysed by carboxybiotin decarboxylase: mmdB (TGAM_2029).
  Glyoxylate <=> Glycolate. Glycolate + NAD+ <=> Glyoxylate + NADH + H+ (R00717, EC 1.1.1.26). Catalysed by glyoxylate reductase: TGAM_0565, gyaR.
  D-Glutamate <=> D-Glutamine. D-Glutamine + H2O <=> D-Glutamate + Ammonia (R01579, EC 3.5.1.2). Catalysed by phosphoribosylformylglycinamidine synthase subunit PurQ / glutaminase: purQ.
  GDP <=> GTP. GTP + Pyruvate <=> GDP + Phosphoenolpyruvate (R00430, EC 2.7.1.40). Catalysed by pyruvate kinase: pyk.
  GTP <=> 3',5'-Cyclic GMP. GTP <=> 3',5'-Cyclic GMP + Diphosphate (R00434, EC 4.6.1.1). Catalysed by adenylate cyclase, class 2: cyaB-1 (TGAM_0859), cyaB-2 (TGAM_1111).
  Xanthosine 5'-phosphate <=> Xanthosine. Xanthosine 5'-phosphate + H2O <=> Xanthosine + Orthophosphate (R02719, EC 3.1.3.5). Catalysed by 5'/3'-nucleotidase: surE.
  dGTP <=> dGMP. dGTP + H2O <=> dGMP + Diphosphate (R01855, EC 3.6.1.-). Catalysed by XTP/dITP diphosphohydrolase: TGAM_0168.
  Deoxyguanosine <=> dGMP. dGMP + H2O <=> Deoxyguanosine + Orthophosphate (R01968, EC 3.1.3.5). Catalysed by 5'/3'-nucleotidase: surE.
  GTP <=> 7,8-Dihydroneopterin 2',3'-cyclic phosphate. GTP + H2O <=> 7,8-Dihydroneopterin 2',3'-cyclic phosphate + Formate + Diphosphate (R10348, EC 3.5.4.39). Catalysed by GTP cyclohydrolase IV: TGAM_1430.
  Dihydroneopterin phosphate <=> 6-(Hydroxymethyl)-7,8-dihydropterin. Dihydroneopterin phosphate <=> 6-(Hydroxymethyl)-7,8-dihydropterin + Glycolaldehyde phosphate (R11718, EC 4.1.2.59). Catalysed by dihydroneopterin phosphate aldolase: ptpS-1 (TGAM_1368).
  GTP <=> dGTP. GTP + Formate <=> dGTP + CO2 + H2O (R11633, EC 1.1.98.6). Catalysed by ribonucleoside-triphosphate reductase (formate): nrdD (TGAM_0161).
  Adenylyl sulfate <=> P1,P4-Bis(5'-adenosyl)tetraphosphate. Adenylyl sulfate + ATP <=> Sulfate + P1,P4-Bis(5'-adenosyl)tetraphosphate (R01618, EC 2.7.7.53). Catalysed by ATP adenylyltransferase: hit (TGAM_0923), TGAM_2041.
  P1,P4-Bis(5'-adenosyl)tetraphosphate <=> ADP. ADP + ATP <=> Orthophosphate + P1,P4-Bis(5'-adenosyl)tetraphosphate (R00126, EC 2.7.7.53). Catalysed by ATP adenylyltransferase: hit, TGAM_2041.
  ATP <=> 3',5'-Cyclic AMP. ATP <=> 3',5'-Cyclic AMP + Diphosphate (R00089, EC 4.6.1.1). Catalysed by adenylate cyclase, class 2: cyaB-1, cyaB-2.
  dATP <=> dADP. dATP + Pyruvate <=> dADP + Phosphoenolpyruvate (R01138, EC 2.7.1.40). Catalysed by pyruvate kinase: pyk.
  dADP <=> dAMP. ATP + dAMP <=> ADP + dADP (R01547, EC 2.7.4.3). Catalysed by adenylate kinase: adk, TGAM_1825, adkA; adenylate kinase: TGAM_1188.
  dAMP <=> Deoxyadenosine. dAMP + H2O <=> Deoxyadenosine + Orthophosphate (R02088, EC 3.1.3.5). Catalysed by 5'/3'-nucleotidase: surE.
  ATP <=> dATP. ATP + Formate <=> dATP + CO2 + H2O (R11634, EC 1.1.98.6). Catalysed by ribonucleoside-triphosphate reductase (formate): nrdD.
  Hydrogen sulfide <=> Sulfur. Hydrogen sulfide + NAD+ <=> Sulfur + NADH + H+ (R10419, EC 1.8.1.18). Catalysed by CoA-dependent NAD(P)H sulfur oxidoreductase: TGAM_1050.
  Hydrogen sulfide <=> Sulfur. Hydrogen sulfide + NADP+ <=> Sulfur + NADPH + H+ (R10438, EC 1.8.1.18). Catalysed by CoA-dependent NAD(P)H sulfur oxidoreductase: TGAM_1050.
  Cob(I)yrinate a,c diamide <=> Adenosyl cobyrinate a,c diamide. Cob(I)yrinate a,c diamide + ATP <=> Adenosyl cobyrinate a,c diamide + Triphosphate (R05220, EC 2.5.1.17). Catalysed by cob(I)alamin adenosyltransferase: eutT; cob(I)alamin adenosyltransferase: cobO.
  2-Oxobutanoate <=> Propanoyl-CoA. 2 Oxidized ferredoxin + 2-Oxobutanoate + CoA <=> 2 Reduced ferredoxin + Propanoyl-CoA + CO2 + 2 H+ (R01199, EC 1.2.7.1). Catalysed by pyruvate ferredoxin oxidoreductase alpha subunit: porA; pyruvate ferredoxin oxidoreductase beta subunit: porB; pyruvate ferredoxin oxidoreductase delta subunit: porD; 2-oxoisovalerate/pyruvate ferredoxin oxidoreductase gamma subunit: porG.
  (S)-3-Methyl-2-oxopentanoic acid <=> (S)-2-Methylbutanoyl-CoA. (S)-3-Methyl-2-oxopentanoic acid + CoA + 2 Oxidized ferredoxin <=> (S)-2-Methylbutanoyl-CoA + CO2 + 2 Reduced ferredoxin + H+ (R08567, EC 1.2.7.7). Catalysed by 2-oxoisovalerate ferredoxin oxidoreductase alpha subunit: vorA (TGAM_0265); 2-oxoisovalerate ferredoxin oxidoreductase beta subunit: vorB (TGAM_0264); 2-oxoisovalerate ferredoxin oxidoreductase delta subunit: vorD (TGAM_0266); 2-oxoisovalerate/pyruvate ferredoxin oxidoreductase gamma subunit: porG.
  D-Fructose <=> D-Fructose 6-phosphate. ATP + D-Fructose <=> ADP + D-Fructose 6-phosphate (R00760, EC 2.7.1.4). Catalysed by fructokinase: scrK (TGAM_1566).
  D-Fructose 1-phosphate <=> Glycerone phosphate. D-Fructose 1-phosphate <=> Glycerone phosphate + D-Glyceraldehyde (R02568, EC 4.1.2.13). Catalysed by fructose 1,6-bisphosphate aldolase/phosphatase: fbp; fructose-bisphosphate aldolase, class I: fba.
  beta-D-Glucose <=> beta-D-Glucose 6-phosphate. beta-D-Glucose + ADP <=> beta-D-Glucose 6-phosphate + AMP (R09086, EC 2.7.1.147). Catalysed by ADP-dependent phosphofructokinase/glucokinase: glkA, pfkC.
  CTP <=> CMP. CTP + H2O <=> CMP + Diphosphate (R00515, EC 3.6.1.-). Catalysed by nucleoside triphosphate pyrophosphatase: maf (TGAM_1933).
  CMP <=> Cytidine. CMP + H2O <=> Cytidine + Orthophosphate (R00511, EC 3.1.3.5). Catalysed by 5'/3'-nucleotidase: surE.
  CMP <=> Cytidine. ATP + Cytidine <=> ADP + CMP (R00513, EC 2.7.1.213). Catalysed by cytidine kinase: TGAM_0187.
  CDP <=> CMP. ATP + CMP <=> ADP + CDP (R00512, EC 2.7.4.25). Catalysed by CMP/dCMP kinase: cmk (TGAM_1975).
  dCTP <=> dUTP. dCTP + H2O <=> dUTP + Ammonia (R02325, EC 3.5.4.13). Catalysed by dCTP deaminase: dcd (TGAM_0490).
  dUDP <=> dUMP. ATP + dUMP <=> ADP + dUDP (R02098, EC 2.7.4.9). Catalysed by dTMP kinase: tmk.
  dUMP <=> dCMP. dCMP + H2O <=> dUMP + Ammonia (R01663, EC 3.5.4.12). Catalysed by dCMP deaminase: TGAM_1074.
  dUTP <=> UTP. UTP + Formate <=> dUTP + CO2 + H2O (R11635, EC 1.1.98.6). Catalysed by ribonucleoside-triphosphate reductase (formate): nrdD.
  CTP <=> dCTP. CTP + Formate <=> dCTP + CO2 + H2O (R11636, EC 1.1.98.6). Catalysed by ribonucleoside-triphosphate reductase (formate): nrdD.
  Glutaconyl-1-CoA <=> Crotonoyl-CoA. Glutaconyl-1-CoA <=> Crotonoyl-CoA + CO2 (R03028, EC 1.3.8.6, 7.2.4.5). Catalysed by carboxybiotin decarboxylase: mmdB.
  L-Serine <=> 5,10-Methylenetetrahydromethanopterin. L-Serine + 5,6,7,8-Tetrahydromethanopterin <=> 5,10-Methylenetetrahydromethanopterin + Glycine + H2O (R09099, EC 2.1.2.1). Catalysed by glycine hydroxymethyltransferase: glyA.
  Hydroxyproline <=> L-1-Pyrroline-3-hydroxy-5-carboxylate. Hydroxyproline + NAD+ <=> L-1-Pyrroline-3-hydroxy-5-carboxylate + NADH + H+ (R03291, EC 1.5.1.2). Catalysed by pyrroline-5-carboxylate reductase: proC.
  Hydroxyproline <=> L-1-Pyrroline-3-hydroxy-5-carboxylate. Hydroxyproline + NADP+ <=> L-1-Pyrroline-3-hydroxy-5-carboxylate + NADPH + H+ (R03293, EC 1.5.1.2). Catalysed by pyrroline-5-carboxylate reductase: proC.
  alpha-D-Ribose 1-phosphate <=> D-Ribose 5-phosphate (R01057, EC 5.4.2.2, 5.4.2.7). Catalysed by phosphomannomutase / phosphoglucomutase: pgm; phosphopentomutase: deoB (TGAM_0606).
  UMP <=> UTP. UTP + H2O <=> UMP + Diphosphate (R00662, EC 3.6.1.-). Catalysed by nucleoside triphosphate pyrophosphatase: maf.
  UMP <=> Uridine. UMP + H2O <=> Uridine + Orthophosphate (R00963, EC 3.1.3.5). Catalysed by 5'/3'-nucleotidase: surE.
  UMP <=> Uracil. UMP + Diphosphate <=> Uracil + 5-Phospho-alpha-D-ribose 1-diphosphate (R00966, EC 2.4.2.9). Catalysed by uracil phosphoribosyltransferase: upp (TGAM_1406).
  Riboflavin <=> FMN. CTP + Riboflavin <=> CDP + FMN (R08574, EC 2.7.1.161). Catalysed by riboflavin kinase, archaea type: TGAM_0914.
  Thiamin diphosphate <=> Thiamin monophosphate. Thiamin diphosphate + H2O <=> Thiamin monophosphate + Orthophosphate (R00615, EC 3.6.1.15). Catalysed by nucleoside-triphosphatase: TGAM_1555.
  Thiamin diphosphate <=> Thiamin triphosphate. Thiamin diphosphate + ADP <=> Thiamin triphosphate + AMP (R11319, EC 2.7.4.3). Catalysed by adenylate kinase: adk, TGAM_1825, adkA.
  Inositol 1-phosphate <=> myo-Inositol. Inositol 1-phosphate + H2O <=> myo-Inositol + Orthophosphate (R01185, EC 3.1.3.25). Catalysed by myo-inositol-1(or 4)-monophosphatase: suhB.
  2-Polyprenyl-6-methoxy-1,4-benzoquinone <=> 2-Polyprenyl-3-methyl-6-methoxy-1,4-benzoquinone. 2-Polyprenyl-6-methoxy-1,4-benzoquinone + S-Adenosyl-L-methionine <=> 2-Polyprenyl-3-methyl-6-methoxy-1,4-benzoquinone + S-Adenosyl-L-homocysteine (R08774). Catalysed by demethylmenaquinone methyltransferase / 2-methoxy-6-polyprenyl-1,4-benzoquinol methylase: TGAM_1226.
  Links Ubiquinol and Ubiquinone. 2 Ubiquinol + Oxygen + 4 H+ <=> 2 Ubiquinone + 2 H2O + 4 H+ (R11325, EC 7.1.1.7). Catalysed by cytochrome bd ubiquinol oxidase subunit I: cydA (TGAM_1233); cytochrome bd ubiquinol oxidase subunit II: cydB (TGAM_1232).
  Adenosyl cobyrinate hexaamide <=> Adenosyl cobinamide. Adenosyl cobyrinate hexaamide + (R)-1-Aminopropan-2-ol <=> Adenosyl cobinamide + H2O (R05226, EC 3.5.1.90). Catalysed by adenosylcobinamide hydrolase: cbiZ (TGAM_0516).
  Nicotinate D-ribonucleotide <=> Nicotinate. Nicotinate D-ribonucleotide + Diphosphate + ADP + Orthophosphate <=> Nicotinate + 5-Phospho-alpha-D-ribose 1-diphosphate + ATP + H2O + H+ (R01724, EC 6.3.4.21). Catalysed by nicotinate phosphoribosyltransferase: nadC-1 (TGAM_0378).
  Nicotinate <=> Nicotinamide. Nicotinamide + H2O <=> Nicotinate + Ammonia (R01268, EC 3.5.1.19). Catalysed by nicotinamidase/pyrazinamidase: pncA (TGAM_1135).
  Nicotinate D-ribonucleotide <=> Nicotinate D-ribonucleoside. Nicotinate D-ribonucleotide + H2O <=> Nicotinate D-ribonucleoside + Orthophosphate (R03346, EC 3.1.3.5). Catalysed by 5'/3'-nucleotidase: surE.
  NAD+ <=> NADP+. ATP + NAD+ <=> ADP + NADP+ (R00104, EC 2.7.1.23). Catalysed by NAD+ kinase: ppnK (TGAM_0288).
  NAD+ <=> Nicotinamide. NAD+ + Histone N6-acetyl-L-lysine + H2O <=> Nicotinamide + Histone-L-lysine + O-Acetyl-ADP-ribose + H+ (R10633, EC 2.3.1.286). Catalysed by NAD-dependent protein deacetylase/lipoamidase: npdA (TGAM_1319).
  NAD+ <=> Nicotinamide. NAD+ + Protein N6-acetyl-L-lysine + H2O <=> Nicotinamide + Protein lysine + O-Acetyl-ADP-ribose + H+ (R10634, EC 2.3.1.286). Catalysed by NAD-dependent protein deacetylase/lipoamidase: npdA.
  dGDP <=> dGTP. dGTP + Pyruvate <=> dGDP + Phosphoenolpyruvate (R01858, EC 2.7.1.40). Catalysed by pyruvate kinase: pyk.
  dCDP <=> dCMP. ATP + dCMP <=> ADP + dCDP (R01665, EC 2.7.4.25). Catalysed by CMP/dCMP kinase: cmk.
  4-Methyl-2-oxopentanoate <=> 3-Methylbutanoyl-CoA. 4-Methyl-2-oxopentanoate + CoA + 2 Oxidized ferredoxin <=> 3-Methylbutanoyl-CoA + CO2 + 2 Reduced ferredoxin + H+ (R08566, EC 1.2.7.7). Catalysed by 2-oxoisovalerate ferredoxin oxidoreductase alpha subunit: vorA; 2-oxoisovalerate ferredoxin oxidoreductase beta subunit: vorB; 2-oxoisovalerate ferredoxin oxidoreductase delta subunit: vorD; 2-oxoisovalerate/pyruvate ferredoxin oxidoreductase gamma subunit: porG.
  GDP-mannose <=> 2-(alpha-D-Mannosyl)-3-phosphoglycerate. GDP-mannose + 3-Phospho-D-glycerate <=> GDP + 2-(alpha-D-Mannosyl)-3-phosphoglycerate (R05768, EC 2.4.1.217). Catalysed by mannosyl-3-phosphoglycerate synthase: TGAM_0817.
  2-(alpha-D-Mannosyl)-3-phosphoglycerate <=> 2-O-(alpha-D-Mannosyl)-D-glycerate. 2-(alpha-D-Mannosyl)-3-phosphoglycerate + H2O <=> 2-O-(alpha-D-Mannosyl)-D-glycerate + Orthophosphate (R05790, EC 3.1.3.70). Catalysed by mannosyl-3-phosphoglycerate phosphatase: mngB (TGAM_0816).
  Formate <=> CO2. Formate + NAD+ <=> H+ + CO2 + NADH (R00519, EC 1.17.1.9). Catalysed by formate dehydrogenase iron-sulfur subunit: mhy2B (TGAM_0064), fdh1B (TGAM_0248).
  Formate <=> CO2. Formate + Coenzyme F420 <=> CO2 + Reduced coenzyme F420 (R10797, EC 1.17.98.3). Catalysed by formate dehydrogenase (coenzyme F420) alpha subunit: mhy2A, fdh1A.
  Indole <=> L-Tryptophan. L-Serine + Indole <=> L-Tryptophan + H2O (R00674, EC 4.2.1.20). Catalysed by tryptophan synthase beta chain: trpB.
  O-Phospho-L-serine <=> L-Serine. ADP + L-Serine <=> AMP + O-Phospho-L-serine (R12342, EC 2.7.1.226). Catalysed by L-serine kinase (ADP): TGAM_1907.
  Thymidine <=> dTMP. ATP + Thymidine <=> ADP + dTMP (R01567, EC 2.7.1.21). Catalysed by thymidine kinase: tdk (TGAM_0508).
  dTTP <=> dTMP. dTTP + H2O <=> dTMP + Diphosphate (R11323, EC 3.6.1.-). Catalysed by nucleoside triphosphate pyrophosphatase: maf.
  Thymidine <=> dTMP. dTMP + H2O <=> Thymidine + Orthophosphate (R01569, EC 3.1.3.5). Catalysed by 5'/3'-nucleotidase: surE.
  Biotin <=> Biotinyl-5'-AMP. ATP + Biotin <=> Diphosphate + Biotinyl-5'-AMP (R01074, EC 6.3.4.15). Catalysed by BirA family transcriptional regulator, biotin operon repressor / biotin---[acetyl-CoA-carboxylase] ligase: birA-1 (TGAM_1755), birA-2 (TGAM_1803).
  Biotinyl-5'-AMP <=> Holo-[carboxylase]. Biotinyl-5'-AMP + Apo-[carboxylase] <=> AMP + Holo-[carboxylase] (R05145, EC 6.3.4.15). Catalysed by BirA family transcriptional regulator, biotin operon repressor / biotin---[acetyl-CoA-carboxylase] ligase: birA-1, birA-2.
  Starch <=> Dextrin. Starch <=> Dextrin + Maltose (R02112, EC 3.2.1.1, 3.2.1.133). Catalysed by alpha-amylase: amyA-1 (TGAM_0222); cyclomaltodextrinase / maltogenic alpha-amylase / neopullulanase: TGAM_0599, pulhA (TGAM_1752).
  Cyclomaltodextrin <=> Maltodextrin. Cyclomaltodextrin + H2O <=> Maltodextrin (R03122, EC 3.2.1.54). Catalysed by cyclomaltodextrinase / maltogenic alpha-amylase / neopullulanase: TGAM_0599, pulhA.
  Maltodextrin <=> Maltose. Maltodextrin + H2O <=> Maltose (R11262, EC 3.2.1.1, 3.2.1.133). Catalysed by alpha-amylase: amyA-1; cyclomaltodextrinase / maltogenic alpha-amylase / neopullulanase: TGAM_0599, pulhA.
  Maltose <=> D-Glucose. Amylose + n D-Glucose <=> n Maltose (R05196, EC 2.4.1.25). Catalysed by 4-alpha-glucanotransferase: amyA-2.
  Reduced FMN <=> Prenylated FMNH2. Dimethylallyl phosphate + Reduced FMN <=> Prenylated FMNH2 + Orthophosphate (R11225, EC 2.5.1.129). Catalysed by flavin prenyltransferase: ubiX.
  Molybdoenzyme molybdenum cofactor <=> Guanylyl molybdenum cofactor. Molybdoenzyme molybdenum cofactor + GTP <=> Guanylyl molybdenum cofactor + Diphosphate (R11581, EC 2.7.7.77). Catalysed by molybdenum cofactor guanylyltransferase: mobA (TGAM_0239).
  5-Oxoproline <=> L-Glutamate. ATP + 5-Oxoproline + 2 H2O <=> ADP + Orthophosphate + L-Glutamate (R00251, EC 3.5.2.9). Catalysed by 5-oxoprolinase (ATP-hydrolysing) subunit A: lamB (TGAM_1185); 5-oxoprolinase (ATP-hydrolysing) subunit C: TGAM_1182.
  Propanoate <=> Propanoyl-CoA. ATP + Propanoate + CoA <=> ADP + Orthophosphate + Propanoyl-CoA (R00920, EC 6.2.1.13). Catalysed by acetate---CoA ligase (ADP-forming) subunit alpha: acdA-1, acdA-3, acdA-4, acdA-5; acetate---CoA ligase (ADP-forming) subunit beta: acdB-1, acdB-2.
  Propanoate <=> Propanoyl-CoA. ATP + Propanoate + CoA <=> AMP + Diphosphate + Propanoyl-CoA (R00925, EC 6.2.1.1). Catalysed by acetyl-CoA synthetase: acsA.
  Propanoate <=> Propanoyl-CoA. Acetyl-CoA + Propanoate <=> Acetate + Propanoyl-CoA (R00928, EC 2.8.3.1). Catalysed by propionate CoA-transferase: TGAM_0317.
  myo-Inositol 4-phosphate <=> myo-Inositol. myo-Inositol 4-phosphate + H2O <=> myo-Inositol + Orthophosphate (R01186, EC 3.1.3.25). Catalysed by myo-inositol-1(or 4)-monophosphatase: suhB.
  1D-myo-Inositol 3-phosphate <=> CDP-1L-myo-inositol. CTP + 1D-myo-Inositol 3-phosphate <=> Diphosphate + CDP-1L-myo-inositol (R09669, EC 2.7.7.74). Catalysed by 1L-myo-inositol 1-phosphate cytidylyltransferase / CDP-L-myo-inositol myo-inositolphosphotransferase: TGAM_1853.
  CDP-1L-myo-inositol <=> Bis(1L-myo-inositol)-3,1'-phosphate 1-phosphate. CDP-1L-myo-inositol + 1D-myo-Inositol 3-phosphate <=> CMP + Bis(1L-myo-inositol)-3,1'-phosphate 1-phosphate (R09670, EC 2.7.8.34). Catalysed by 1L-myo-inositol 1-phosphate cytidylyltransferase / CDP-L-myo-inositol myo-inositolphosphotransferase: TGAM_1853.
  N1-(3-Aminopropyl)agmatine <=> Spermidine. N1-(3-Aminopropyl)agmatine + H2O <=> Spermidine + Urea (R10347, EC 3.5.3.24). Catalysed by N1-aminopropylagmatine ureohydrolase: speB.
  Creatinine <=> Creatine. Creatinine + H2O <=> Creatine (R01884, EC 3.5.2.10). Catalysed by creatinine amidohydrolase: TGAM_0585.
  sn-Glycerol 3-phosphate <=> Glycerol. ATP + Glycerol <=> ADP + sn-Glycerol 3-phosphate (R00847, EC 2.7.1.30). Catalysed by glycerol kinase: glpK-1 (TGAM_1026), glpK-2 (TGAM_1790).
  sn-Glycerol 3-phosphate <=> Glycerone phosphate. sn-Glycerol 3-phosphate + FAD <=> Glycerone phosphate + FADH2 (R00848, EC 1.1.5.3). Catalysed by glycerol-3-phosphate dehydrogenase: glpA-1 (TGAM_1023), glpA-2 (TGAM_1791).
  Acylglycerone phosphate <=> O-Alkylglycerone phosphate. Acylglycerone phosphate + Long-chain alcohol <=> O-Alkylglycerone phosphate + Long-chain acid anion (R04311, EC 2.5.1.26). Catalysed by alkyldihydroxyacetonephosphate synthase: TGAM_1021.
  [Glycine cleavage system H]-N6-octanoyl-L-lysine <=> Dihydrolipoylprotein (R12691). Catalysed by lipoyl synthase: TGAM_0081; lipoyl synthase: TGAM_1412.
  N-Acetyl-D-glucosamine 6-phosphate <=> D-Glucosamine 6-phosphate. N-Acetyl-D-glucosamine 6-phosphate + H2O <=> D-Glucosamine 6-phosphate + Acetate (R02059, EC 3.5.1.25). Catalysed by N-acetylglucosamine-6-phosphate deacetylase: nagA (TGAM_0391).
  D-Glucose 6-phosphate <=> D-Fructose 6-phosphate (R00771, EC 5.3.1.9). Catalysed by glucose-6-phosphate isomerase, archaeal: pgiA.
  D-Glucose 6-phosphate <=> 1D-myo-Inositol 3-phosphate (R07324, EC 5.5.1.4). Catalysed by myo-inositol-1-phosphate synthase: ino1 (TGAM_1848).
  L-Fuculose 1-phosphate <=> Glycerone phosphate. L-Fuculose 1-phosphate <=> Glycerone phosphate + (S)-Lactaldehyde (R02262, EC 4.1.2.17). Catalysed by L-fuculose-phosphate aldolase: fucA.
  L-Asparagine <=> L-Aspartate. L-Asparagine + H2O <=> L-Aspartate + Ammonia (R00485, EC 3.5.1.1). Catalysed by L-asparaginase: gatD-2 (TGAM_1442); L-asparaginase / beta-aspartyl-peptidase: asnA (TGAM_1414).
  L-Asparagine <=> L-Aspartate. ATP + L-Aspartate + L-Glutamine + H2O <=> AMP + Diphosphate + L-Asparagine + L-Glutamate (R00578, EC 6.3.5.4). Catalysed by asparagine synthase (glutamine-hydrolysing): asnB (TGAM_1938), TGAM_2143.
  ITP <=> IDP. ITP + H2O <=> IDP + Orthophosphate (R00719, EC 3.6.1.73). Catalysed by inosine/xanthosine triphosphatase: TGAM_0587.
  ITP <=> IMP. ITP + H2O <=> IMP + Diphosphate (R00720, EC 3.6.1.66). Catalysed by XTP/dITP diphosphohydrolase: TGAM_0168.
  ITP <=> IDP. ATP + IDP <=> ADP + ITP (R00722, EC 2.7.4.6). Catalysed by nucleoside-diphosphate kinase: ndk.
  Dolichyl phosphate D-mannose <=> GDP-mannose + Dolichyl phosphate. GDP-mannose + Dolichyl phosphate <=> GDP + Dolichyl phosphate D-mannose (R01009, EC 2.4.1.83). Catalysed by dolichol-phosphate mannosyltransferase: dpm1-2 (TGAM_1660).
  Cob(I)alamin <=> Cobamide coenzyme. ATP + Cob(I)alamin <=> Triphosphate + Cobamide coenzyme (R01492, EC 2.5.1.17). Catalysed by cob(I)alamin adenosyltransferase: eutT; cob(I)alamin adenosyltransferase: cobO.
  Deoxycytidine <=> dCMP. dCMP + H2O <=> Deoxycytidine + Orthophosphate (R01664, EC 3.1.3.5). Catalysed by 5'/3'-nucleotidase: surE.
  (R)-S-Lactoylglutathione <=> (R)-Lactate. (R)-S-Lactoylglutathione + H2O <=> Glutathione + (R)-Lactate (R01736, EC 3.1.2.6). Catalysed by hydroxyacylglutathione hydrolase: TGAM_1208.
  Nicotinamide-beta-riboside <=> Nicotinamide D-ribonucleotide. Nicotinamide D-ribonucleotide + H2O <=> Nicotinamide-beta-riboside + Orthophosphate (R02323, EC 3.1.3.5). Catalysed by 5'/3'-nucleotidase: surE.
  Nicotinamide D-ribonucleotide <=> NAD+. ATP + Nicotinamide D-ribonucleotide <=> Diphosphate + NAD+ (R00137, EC 2.7.7.1). Catalysed by nicotinamide-nucleotide adenylyltransferase: nadM.
  Deoxyuridine <=> dUMP. ATP + Deoxyuridine <=> ADP + dUMP (R02099, EC 2.7.1.21). Catalysed by thymidine kinase: tdk.
  Deoxyuridine <=> dUMP. dUMP + H2O <=> Deoxyuridine + Orthophosphate (R02102, EC 3.1.3.5). Catalysed by 5'/3'-nucleotidase: surE.
  Deoxyuridine <=> Uracil. Deoxyuridine + Orthophosphate <=> Uracil + 2-Deoxy-D-ribose 1-phosphate (R02484, EC 2.4.2.3). Catalysed by uridine phosphorylase: udp-2.
  beta-D-Fructose 6-phosphate <=> alpha-D-Glucose 6-phosphate. alpha-D-Glucose 6-phosphate <=> beta-D-Fructose 6-phosphate (R02740, EC 5.3.1.9). Catalysed by glucose-6-phosphate isomerase, archaeal: pgiA.
  2-Deoxy-D-ribose 1-phosphate <=> 2-Deoxy-D-ribose 5-phosphate (R02749, EC 5.4.2.7). Catalysed by phosphopentomutase: deoB.
  2-Deoxy-D-ribose 5-phosphate <=> D-Glyceraldehyde 3-phosphate. 2-Deoxy-D-ribose 5-phosphate <=> D-Glyceraldehyde 3-phosphate + Acetaldehyde (R01066, EC 4.1.2.4). Catalysed by deoxyribose-phosphate aldolase: deoC (TGAM_0176).
  3-Oxoacyl-[acyl-carrier protein] <=> (3R)-3-Hydroxyacyl-[acyl-carrier protein]. (3R)-3-Hydroxyacyl-[acyl-carrier protein] + NADP+ <=> 3-Oxoacyl-[acyl-carrier protein] + NADPH + H+ (R02767, EC 1.1.1.100). Catalysed by 3-oxoacyl-[acyl-carrier protein] reductase: TGAM_1018, TGAM_1218.
  XTP <=> Xanthosine 5'-phosphate. XTP + H2O <=> Xanthosine 5'-phosphate + Diphosphate (R02720, EC 3.6.1.66). Catalysed by XTP/dITP diphosphohydrolase: TGAM_0168.
  Reduced coenzyme F420 <=> Coenzyme F420. Coenzyme F420 + Hydrogen <=> Reduced coenzyme F420 (R03025, EC 1.12.98.1). Catalysed by coenzyme F420 hydrogenase subunit alpha: frhA (TGAM_0068); coenzyme F420 hydrogenase subunit beta: frhB (TGAM_0066); coenzyme F420 hydrogenase subunit gamma: frhG (TGAM_0067).
  3'-AMP <=> Adenosine. 3'-AMP + H2O <=> Adenosine + Orthophosphate (R01562, EC 3.1.3.6). Catalysed by 5'/3'-nucleotidase: surE.
  3'-UMP <=> Uridine. 3'-UMP + H2O <=> Uridine + Orthophosphate (R01877, EC 3.1.3.6). Catalysed by 5'/3'-nucleotidase: surE.
  Carbamate <=> Carbamoyl phosphate. ATP + Carbamate <=> ADP + Carbamoyl phosphate (R01395, EC 2.7.2.2). Catalysed by carbamate kinase: cpkA.
  L-Selenocysteine <=> L-Alanine + Hydrogen selenide. L-Selenocysteine + Reduced acceptor <=> Hydrogen selenide + L-Alanine + Acceptor (R03599, EC 4.4.1.16). Catalysed by cysteine desulfurase / selenocysteine lyase: TGAM_1311.
  Glutaminyl-tRNA <=> L-Glutamyl-tRNA(Gln). Glutaminyl-tRNA + L-Glutamate + Orthophosphate + ADP <=> L-Glutamyl-tRNA(Gln) + L-Glutamine + ATP + H2O (R03905, EC 6.3.5.7). Catalysed by glutamyl-tRNA(Gln) amidotransferase subunit E: gatE (TGAM_0920); glutamyl-tRNA(Gln) amidotransferase subunit D: gatD-1 (TGAM_0917).
  3'-CMP <=> Cytidine. 3'-CMP + H2O <=> Cytidine + Orthophosphate (R02370, EC 3.1.3.6). Catalysed by 5'/3'-nucleotidase: surE.
  L-Selenomethionine <=> Selenomethionyl-tRNA(Met). ATP + L-Selenomethionine + tRNA(Met) <=> AMP + Diphosphate + Selenomethionyl-tRNA(Met) (R04773, EC 6.1.1.10). Catalysed by methionyl-tRNA synthetase: metG (TGAM_1511).
  Guanosine 3'-phosphate <=> Guanosine. Guanosine 3'-phosphate + H2O <=> Guanosine + Orthophosphate (R02148, EC 3.1.3.6). Catalysed by 5'/3'-nucleotidase: surE.
  (R)-Lipoate <=> Lipoyl-AMP. ATP + (R)-Lipoate <=> Diphosphate + Lipoyl-AMP (R07770, EC 6.3.1.20). Catalysed by lipoate---protein ligase: TGAM_0102, TGAM_0697.
  (R)-Lipoate <=> Enzyme N6-(lipoyl)lysine. ATP + (R)-Lipoate + [Lipoyl-carrier protein]-L-lysine <=> Protein N6-(lipoyl)lysine + AMP + Diphosphate (R11143, EC 6.3.1.20). Catalysed by lipoate---protein ligase: TGAM_0102, TGAM_0697.
  (R)-Lipoate <=> Lipoylprotein. ATP + (R)-Lipoate + Glycine cleavage system H <=> Lipoylprotein + AMP + Diphosphate (R12433, EC 6.3.1.20). Catalysed by lipoate---protein ligase: TGAM_0102, TGAM_0697.
  Dihydrolipoate <=> Dihydrolipoyl-AMP. ATP + Dihydrolipoate <=> Dihydrolipoyl-AMP + Diphosphate (R12434). Catalysed by lipoate---protein ligase: TGAM_0102, TGAM_0697.

Other genes on the map
  atpH (TGAM_0140): V/A-type H+/Na+-transporting ATPase subunit G/H [K02107]
  atpA (TGAM_0146): V/A-type H+/Na+-transporting ATPase subunit A [K02117; EC 7.1.2.2, 7.2.2.1]
  atpB (TGAM_0147): V/A-type H+/Na+-transporting ATPase subunit B [K02118]
  atpC (TGAM_0144): V/A-type H+/Na+-transporting ATPase subunit C [K02119]
  atpD (TGAM_0148): V/A-type H+/Na+-transporting ATPase subunit D [K02120]
  atpE (TGAM_0143): V/A-type H+/Na+-transporting ATPase subunit E [K02121]
  atpF (TGAM_0145): V/A-type H+/Na+-transporting ATPase subunit F [K02122]
  atpI (TGAM_0141): V/A-type H+/Na+-transporting ATPase subunit I [K02123]
  atpK (TGAM_0142): V/A-type H+/Na+-transporting ATPase subunit K [K02124]

Modules complete in this genome
  Serine biosynthesis, glycerate-3P => serine (M00020)
  Shikimate pathway, phosphoenolpyruvate + erythrose-4P => chorismate (M00022)
  C10-C20 isoprenoid biosynthesis, bacteria (M00364)
  C10-C20 isoprenoid biosynthesis, archaea (M00365)
  Adenine ribonucleotide biosynthesis, IMP => ADP,ATP (M00049)
  Pyrimidine ribonucleotide biosynthesis, UMP => UDP/UTP,CDP/CTP (M00052)
  Polyamine biosynthesis, arginine => agmatine => putrescine => spermidine (M00133)
  Glycolysis, core module involving three-carbon compounds (M00002)
  Gluconeogenesis, oxaloacetate => fructose-6P (M00003)
  PRPP biosynthesis, ribose-5P => PRPP (M00005)
  Glycolysis (Embden-Meyerhof pathway), glucose => pyruvate (M00001)
  Threonine biosynthesis, aspartate => homoserine => threonine (M00018)
  V/A-type ATPase, prokaryotes (M00159)
  Pentose phosphate pathway, archaea, fructose-6P => ribose-5P (M00580)
  Pyruvate oxidation, pyruvate => acetyl-CoA (M00307)
  C5 isoprenoid biosynthesis, mevalonate pathway, archaea (M00849)
  Glycogen biosynthesis, glucose-1P => glycogen/starch (M00854)
  Molybdenum cofactor biosynthesis, GTP => molybdenum cofactor (M00880)
  Coenzyme A biosynthesis, archaea, 2-oxoisovalerate => 4-phosphopantoate => CoA (M00914)
  Pentose bisphosphate pathway (nucleoside degradation), archaea, nucleoside/NMP => 3-PGA/glycerone phosphate (M00968)
  UDP-GlcNAc biosynthesis, prokaryotes, Fru-6P => UDP-GlcNAc (M00909)
  Pyridoxal phosphate biosynthesis, R5P + glyceraldehyde-3P + glutamine => pyridoxal-P (M00916)
  Thiamine biosynthesis, archaea, AIR (+ NAD+) => TMP/TPP (M00896)
  GDP-Man biosynthesis, Fru-6P => GDP-Man (M01000)
  Sulfur reduction, sulfur => sulfide (M00986)

Related pathways
  Glycolysis / Gluconeogenesis; Citrate cycle (TCA cycle); Pentose phosphate pathway; Pentose and glucuronate interconversions; Fructose and mannose metabolism; Galactose metabolism; Ascorbate and aldarate metabolism; Fatty acid biosynthesis; Fatty acid degradation; Ubiquinone and other terpenoid-quinone biosynthesis; Oxidative phosphorylation; Arginine biosynthesis; Purine metabolism; Pyrimidine metabolism; Alanine, aspartate and glutamate metabolism; Glycine, serine and threonine metabolism; Monobactam biosynthesis; Cysteine and methionine metabolism; Valine, leucine and isoleucine degradation; Lysine biosynthesis; Arginine and proline metabolism; Histidine metabolism; Tyrosine metabolism; Phenylalanine metabolism; Benzoate degradation; Phenylalanine, tyrosine and tryptophan biosynthesis; Novobiocin biosynthesis; beta-Alanine metabolism; Selenocompound metabolism; Cyanoamino acid metabolism; D-Amino acid metabolism; Glutathione metabolism; Starch and sucrose metabolism; Amino sugar and nucleotide sugar metabolism; Streptomycin biosynthesis; Exopolysaccharide biosynthesis; Teichoic acid biosynthesis; Glycerolipid metabolism; Inositol phosphate metabolism; Glycerophospholipid metabolism; Pyruvate metabolism; Aminobenzoate degradation; Glyoxylate and dicarboxylate metabolism; Nitrotoluene degradation; Propanoate metabolism; Butanoate metabolism; One carbon pool by folate; Methane metabolism; Carbon fixation pathways in prokaryotes; Thiamine metabolism; Riboflavin metabolism; Vitamin B6 metabolism; Nicotinate and nicotinamide metabolism; Pantothenate and CoA biosynthesis; Biotin metabolism; Lipoic acid metabolism; Folate biosynthesis; Porphyrin metabolism; Terpenoid backbone biosynthesis; Nitrogen metabolism; Sulfur metabolism; Biosynthesis of various plant secondary metabolites
